Ubiquinone and other terpenoid-quinone biosynthesis in Saccharomyces cerevisiae S288C
Subsystem of The Consensus Genome-Scale Metabolic Model of Yeast (saranicolesousa/S4WC), a genome-scale metabolic model of Saccharomyces cerevisiae S288C. It holds 12 reactions and 12 genes.

- 3-hexaprenyl-4-hydroxybenzoic acid + 0.5 oxygen → 3-hexaprenyl-4,5-dihydroxybenzoic acid in the cytoplasm. 3-hexaprenyl-4,5-dihydroxybenzoate hydroxylase, encoded by YAH1 [YPL252C] or ARH1 [YDR376W]. PMID 15792955. KEGG R06865; MetaNetX MNXR110601.
- 4-hydroxybenzoyl-CoA + H2O → 4-hydroxybenzoate + CoA + H+ in the mitochondrion. 4-hydroxybenzoate formation, no gene assigned. PMID 11583838. KEGG R01301; MetaNetX MNXR95011.
- 4-hydroxybenzoate + hexaprenyl diphosphate → 3-hexaprenyl-4-hydroxybenzoic acid + diphosphate in the mitochondrion. hydroxybenzoate octaprenyltransferase (EC 2.5.1.39), encoded by COQ2 [YNR041C]. KEGG R05616; MetaNetX MNXR100569.
- geranylgeranyl diphosphate + isopentenyl diphosphate → diphosphate + pentaprenyl diphosphate in the cytoplasm. geranylgeranyltranstransferase, no gene assigned. PMID 15792955. KEGG R07475; MetaNetX MNXR100137.
- 3-hexaprenyl-4,5-dihydroxybenzoic acid + S-adenosyl-L-methionine → 3-hexaprenyl-4-hydroxy-5-methoxybenzoic acid + H+ + S-adenosyl-L-homocysteine in the mitochondrion. S-adenosyl-L-methionine:3-hexaprenyl-4,5-dihydroxylate O-methyltransferase (EC 1.14.13.-, 2.1.1.114, 2.1.1.201, 2.1.1.64, 2.7.-.-), encoded by COQ4 [YDR204W] and COQ6 [YGR255C] and COQ9 [YLR201C] and COQ5 [YML110C] and COQ3 [YOL096C] and CAT5 [YOR125C]. PMID 15792955. KEGG R04711; MetaNetX MNXR94862.
- 3-hexaprenyl-4-hydroxy-5-methoxybenzoic acid + H+ → 2-hexaprenyl-6-methoxyphenol + CO2 in the mitochondrion. 3-hexaprenyl-4-hydroxy-5-methoxybenzoate decarboxylase, encoded by PAD1 [YDR538W] and FDC1 [YDR539W]. PMID 15792955. KEGG R06866; MetaNetX MNXR94901.
- 2-hexaprenyl-6-methoxyphenol + oxygen → 2-hexaprenyl-6-methoxy-1,4-benzoquinone + H2O in the mitochondrion. 2-hexaprenyl-6-methoxyphenol monooxygenase (EC 1.14.13.-, 2.1.1.114, 2.1.1.201, 2.1.1.64, 2.7.-.-), encoded by COQ4 [YDR204W] and COQ6 [YGR255C] and COQ9 [YLR201C] and COQ5 [YML110C] and COQ3 [YOL096C] and CAT5 [YOR125C]. PMID 15792955. KEGG R04982; MetaNetX MNXR109268.
- 2-hexaprenyl-6-methoxy-1,4-benzoquinone + S-adenosyl-L-methionine → 2-hexaprenyl-6-methoxy-3-methyl-1,4-benzoquinone + H+ + S-adenosyl-L-homocysteine in the mitochondrion. 2-hexaprenyl-6-methoxy-1,4-benzoquinone methyltransferase (EC 1.14.13.-, 2.1.1.114, 2.1.1.201, 2.1.1.64, 2.7.-.-), encoded by COQ4 [YDR204W] and COQ6 [YGR255C] and COQ9 [YLR201C] and COQ5 [YML110C] and COQ3 [YOL096C] and CAT5 [YOR125C]. PMID 15792955. KEGG R04983; MetaNetX MNXR109269.
- 2-hexaprenyl-6-methoxy-3-methyl-1,4-benzoquinone + H+ + NADH + oxygen → 2-hexaprenyl-5-hydroxy-6-methoxy-3-methyl-1,4-benzoquinone + H2O + NAD in the mitochondrion. quinone oxidoreductase (EC 1.14.13.-, 2.1.1.114, 2.1.1.201, 2.1.1.64, 2.7.-.-), encoded by COQ4 [YDR204W] and COQ6 [YGR255C] and COQ9 [YLR201C] and COQ5 [YML110C] and COQ3 [YOL096C] and CAT5 [YOR125C].
- 2-hexaprenyl-5-hydroxy-6-methoxy-3-methyl-1,4-benzoquinone + H+ + S-adenosyl-L-methionine → S-adenosyl-L-homocysteine + ubiquinol-6 in the mitochondrion. hexaprenyldihydroxybenzoate methyltransferase (EC 1.14.13.-, 2.1.1.114, 2.1.1.201, 2.1.1.64, 2.7.-.-), encoded by COQ4 [YDR204W] and COQ6 [YGR255C] and COQ9 [YLR201C] and COQ5 [YML110C] and COQ3 [YOL096C] and CAT5 [YOR125C].
- chorismate → 4-hydroxybenzoate + pyruvate in the cytoplasm. chorismate pyruvate lyase, no gene assigned. KEGG R01302; MetaNetX MNXR96711.
- H+ + NADPH + 2 quinone ⇌ NADP(+) + 2 1,4-benzosemiquinone in the cytoplasm. NADPH2:quinone oxidoreductase (EC 1.6.5.5), encoded by ZTA1 [YBR046C]. KEGG R02364; MetaNetX MNXR107466. added after new annotation (PR #142)

Genes: COQ4, COQ6, COQ9, COQ5, COQ3, CAT5, YAH1, ARH1, PAD1, FDC1, COQ2, ZTA1